AGORA2 Staphylococcus epidermidis NIHLM001: Tetrahydrobiopterin metabolism
Organism: Staphylococcus epidermidis NIHLM001
3 reactions and 3 genes.

1. 6, 7-Dihydropteridine Reductase (DHPR), EC 1.5.1.34
   6,7-dihydrobiopterin + H+ + NADH → NAD+ + 5,6,7,8-tetrahydrobiopterin  (cytosol)
   Genes: HMPREF9975_RS07275 or HMPREF9975_RS07745

2. GTP Cyclohydrolase I (GTPCI), EC 3.5.4.16
   GTP + H2O → 7,8-dihydroneopterin 3-triphosphate(4-) + Formate + H+  (cytosol)
   Genes: 979219.3.490_2.peg

3. NADPH:6, 7-Dihydropteridine Oxidoreductase Ec:1.5.1.34 (r0398)
   6,7-dihydrobiopterin + H+ + NADPH → NADP+ + 5,6,7,8-tetrahydrobiopterin  (cytosol)
   Genes: HMPREF9975_RS07745 or HMPREF9975_RS07275

Genes: HMPREF9975_RS07275, HMPREF9975_RS07745, 979219.3.490_2.peg